KB1 (AGStecher/OMM12-Resource): UMP biosynthesis II
Organism: Enterococcus faecalis
11 reactions and 7 genes.

1. hydrogen-carbonate:L-glutamine amido-ligase (ADP-forming, carbamate-phosphorylating) (rxn00414_c0), EC 6.3.5.5, 2.7.2.9
   H2O + 2 ATP + L-Glutamine + H2CO3 => Phosphate + 2 H+ + 2 ADP + L-Glutamate + Carbamoylphosphate  (cytosol)
   Genes: QQR12326_1 and QQR12327_1

2. Carbamoyl-phosphate:L-aspartate carbamoyltransferase (rxn01018_c0), EC 2.1.3.2
   Carbamoylphosphate + L-Aspartate <=> Phosphate + H+ + N-Carbamoyl-L-aspartate  (cytosol)

3. (S)-Dihydroorotate amidohydrolase (rxn01465_c0), EC 3.5.2.3
   H2O + S-Dihydroorotate <=> H+ + N-Carbamoyl-L-aspartate  (cytosol)
   Genes: QQR12328_1

4. rxn07456 (rxn07456_c0), EC 6.3.5.5, 2.7.2.9
   2 ATP + H2CO3 + NH3 => Phosphate + 2 H+ + 2 ADP + Carbamoylphosphate  (cytosol)
   Genes: QQR12326_1 and QQR12327_1

5. (S)-dihydroorotate:quinone oxidoreductase (rxn08335_c0), EC 1.3.98.1, 1.3.3.1
   S-Dihydroorotate + Ubiquinone-8 => Orotate + Ubiquinol-8  (cytosol)
   Genes: QQR12977_1

6. Orotidine-5'-phosphate:diphosphate phospho-alpha-D-ribosyl-transferase (rxn01362_c0), EC 2.4.2.10
   PRPP + Orotate => PPi + H+ + Orotidylic acid  (cytosol)
   Genes: QQR12322_1

7. orotidine-5'-phosphate carboxy-lyase (UMP-forming) (rxn00710_c0), EC 4.1.1.23
   H+ + Orotidylic acid => CO2 + UMP  (cytosol)
   Genes: QQR12323_1

8. dihydroorotic acid (menaquinone-8) (rxn08336_c0), EC 1.3.98.1, 1.3.3.1
   S-Dihydroorotate + Menaquinone 8 => Orotate + Menaquinol 8  (cytosol)
   Genes: QQR12324_1 or QQR12977_1

9. 5-fluorouridine monophosphate:diphosphate phospho-alpha-D-ribosyl-transferase (rxn11759_c0), EC 2.4.2.10
   PRPP + 5-FU => PPi + 5-Fluorouridine monophosphate  (cytosol)
   Genes: QQR12322_1

10. Fumarate dependent DHORD (rxn13251_c0), EC 1.3.98.1, 1.3.3.1
   Fumarate + S-Dihydroorotate => Succinate + Orotate  (cytosol)
   Genes: QQR12324_1 or QQR12977_1

11. Dihydroorotate dehydrogenase (rxn27812_c0), EC 1.3.98.1, 1.3.3.1
   O2 + S-Dihydroorotate => H2O2 + Orotate  (cytosol)
   Genes: QQR12324_1 or QQR12977_1